alpha-Linolenic acid metabolism - Rhodococcus sp. WMMA185
KEGG pathway rhw00592
Organism: Rhodococcus sp. WMMA185 (Prokaryotes > Bacteria > Actinomycetota > Rhodococcus)
Derived from the reference map by orthology, which does not show that the pathway is active here.
Class: Metabolism > Lipid metabolism

## Reactions
* 3-Oxo-OPC8-CoA => OPC6-CoA. OPC6-CoA + Acetyl-CoA <=> CoA + 3-Oxo-OPC8-CoA (R07891, EC 2.3.1.16). Catalysed by acetyl-CoA acyltransferase: BFN03_06585.
* 3-Oxo-OPC6-CoA => OPC4-CoA. OPC4-CoA + Acetyl-CoA <=> CoA + 3-Oxo-OPC6-CoA (R07895, EC 2.3.1.16). Catalysed by acetyl-CoA acyltransferase: BFN03_06585.
* 3-Oxo-OPC4-CoA => (+)-7-Isojasmonic acid CoA. (+)-7-Isojasmonic acid CoA + Acetyl-CoA <=> CoA + 3-Oxo-OPC4-CoA (R07899, EC 2.3.1.16). Catalysed by acetyl-CoA acyltransferase: BFN03_06585.
